One subsystem of v4.1.2 (Halion1/dFBA-Y.lipo), a genome-scale metabolic model of Yarrowia lipolytica: 36 reactions and 15 genes.

reaction | equation | compartment | EC | gene rule | PMID
acetyl-CoA C-acetyltransferase | 2 acetyl-CoA → acetoacetyl-CoA + CoA | cytoplasm | 2.3.1.9 | YALI0B08536g or YALI0E11099g | -
hydroxymethylglutaryl CoA synthase | acetoacetyl-CoA + acetyl-CoA + H2O → 3-hydroxy-3-methylglutaryl-CoA + CoA + H+ | cytoplasm | 2.3.3.10 | YALI0F30481g | -
hydroxymethylglutaryl CoA reductase | 3-hydroxy-3-methylglutaryl-CoA + 2 H+ + 2 NADPH → (R)-mevalonate + CoA + 2 NADP(+) | cytoplasm | 1.1.1.34 | YALI0E04807g | -
mevalonate kinase (atp) | (R)-mevalonate + ATP → (R)-5-phosphomevalonic acid + ADP + H+ | cytoplasm | 2.7.1.36 | YALI0B16038g | -
phosphomevalonate kinase | (R)-5-phosphomevalonic acid + ATP → (R)-5-diphosphomevalonic acid + ADP | cytoplasm | 2.7.4.2 | YALI0E06193g | -
mevalonate pyrophoshate decarboxylase | (R)-5-diphosphomevalonic acid + ATP → ADP + CO2 + isopentenyl diphosphate + phosphate | cytoplasm | 4.1.1.33 | YALI0F05632g | -
dimethylallyltranstransferase | isopentenyl diphosphate + prenyl diphosphate → diphosphate + geranyl diphosphate | cytoplasm | 2.5.1.1, 2.5.1.10 | YALI0E05753g | -
geranyltranstransferase | geranyl diphosphate + isopentenyl diphosphate → farnesyl diphosphate + diphosphate | cytoplasm | 2.5.1.1, 2.5.1.10 | YALI0E05753g | -
farnesyltranstransferase | farnesyl diphosphate + isopentenyl diphosphate → geranylgeranyl diphosphate + diphosphate | cytoplasm | 2.5.1.-, 2.5.1.1, 2.5.1.10, 2.5.1.29 | YALI0D17050g | 7665600
isopentenyl-diphosphate D-isomerase | isopentenyl diphosphate ⇌ prenyl diphosphate | cytoplasm | 5.3.3.2 | YALI0F04015g | -
mevalonate kinase (ctp) | (R)-mevalonate + CTP → (R)-5-phosphomevalonic acid + CDP + H+ | cytoplasm | 2.7.1.36 | YALI0B16038g | -
mevalonate kinase (gtp) | (R)-mevalonate + GTP → (R)-5-phosphomevalonic acid + GDP + H+ | cytoplasm | 2.7.1.36 | YALI0B16038g | -
mevalonate kinase (UTP) | (R)-mevalonate + UTP → (R)-5-phosphomevalonic acid + H+ + UDP | cytoplasm | 2.7.1.36 | YALI0B16038g | -
acetyl-CoA C-acetyltransferase | 2 acetyl-CoA → acetoacetyl-CoA + CoA | mitochondrion | 2.3.1.9 | YALI0B08536g or YALI0E11099g | -
hydroxymethylglutaryl CoA synthase | acetoacetyl-CoA + acetyl-CoA + H2O → 3-hydroxy-3-methylglutaryl-CoA + CoA + H+ | mitochondrion | 2.3.3.10 | YALI0F30481g | -
CAAX farnesyltransferase | 4-hydroxybenzoate + nonaprenyl diphosphate ⇌ diphosphate + 2 H+ + nonaprenyl 4-hydroxybenzoate | cytoplasm | 2.5.1.58 | YALI0D14762g and YALI0B16126g | 1763050
cis-prenyltransferase step 01 | farnesyl diphosphate + isopentenyl diphosphate → diphosphate + geranylgeranyl diphosphate | lipid particle | 2.5.1.87 | YALI0C18799g or YALI0D17556g | 12702274
cis-prenyltransferase step 02 | geranylgeranyl diphosphate + isopentenyl diphosphate → diphosphate + pentaprenyl diphosphate | lipid particle | 2.5.1.87 | YALI0C18799g or YALI0D17556g | 12702274
cis-prenyltransferase step 03 | isopentenyl diphosphate + pentaprenyl diphosphate → diphosphate + hexaprenyl diphosphate | lipid particle | 2.5.1.87 | YALI0C18799g or YALI0D17556g | 12702274
cis-prenyltransferase step 04 | hexaprenyl diphosphate + isopentenyl diphosphate → diphosphate + heptaprenyl diphosphate | lipid particle | 2.5.1.87 | YALI0C18799g or YALI0D17556g | 12702274
cis-prenyltransferase step 05 | heptaprenyl diphosphate + isopentenyl diphosphate → diphosphate + octaprenyl diphosphate | lipid particle | 2.5.1.87 | YALI0C18799g or YALI0D17556g | 12702274
cis-prenyltransferase step 06 | isopentenyl diphosphate + octaprenyl diphosphate → diphosphate + nonaprenyl diphosphate | lipid particle | 2.5.1.87 | YALI0C18799g or YALI0D17556g | 12702274
cis-prenyltransferase step 07 | isopentenyl diphosphate + nonaprenyl diphosphate → decaprenyl diphosphate + diphosphate | lipid particle | 2.5.1.87 | YALI0C18799g or YALI0D17556g | 12702274
cis-prenyltransferase step 08 | decaprenyl diphosphate + isopentenyl diphosphate → diphosphate + undecaprenyl diphosphate | lipid particle | 2.5.1.87 | YALI0C18799g or YALI0D17556g | 12702274
cis-prenyltransferase step 09 | isopentenyl diphosphate + undecaprenyl diphosphate → diphosphate + dodecaprenyl diphosphate | lipid particle | 2.5.1.87 | YALI0C18799g or YALI0D17556g | 12702274
cis-prenyltransferase step 10 | dodecaprenyl diphosphate + isopentenyl diphosphate → diphosphate + tridecaprenyl diphosphate | lipid particle | 2.5.1.87 | YALI0C18799g or YALI0D17556g | 12702274
cis-prenyltransferase step 11 | isopentenyl diphosphate + tridecaprenyl diphosphate → diphosphate + tetradecaprenyl diphosphate | lipid particle | 2.5.1.87 | YALI0C18799g or YALI0D17556g | 12702274
cis-prenyltransferase step 12 | isopentenyl diphosphate + tetradecaprenyl diphosphate → diphosphate + pentadecaprenyl diphosphate | lipid particle | 2.5.1.87 | YALI0C18799g or YALI0D17556g | 12702274
cis-prenyltransferase step 13 | isopentenyl diphosphate + pentadecaprenyl diphosphate → diphosphate + hexadecaprenyl diphosphate | lipid particle | 2.5.1.87 | YALI0C18799g or YALI0D17556g | 12702274
cis-prenyltransferase step 14 | hexadecaprenyl diphosphate + isopentenyl diphosphate ⇌ diphosphate + heptadecaprenyl diphosphate | lipid particle | 2.5.1.87 | YALI0C18799g or YALI0D17556g | 12702274
cis-prenyltransferase step 15 | heptadecaprenyl diphosphate + isopentenyl diphosphate ⇌ diphosphate + octadecaprenyl diphosphate | lipid particle | 2.5.1.87 | YALI0C18799g or YALI0D17556g | 12702274
cis-prenyltransferase step 16 | isopentenyl diphosphate + octadecaprenyl diphosphate → diphosphate + nonadecaprenyl diphosphate | lipid particle | 2.5.1.87 | YALI0C18799g or YALI0D17556g | 12702274
cis-prenyltransferase step 17 | isopentenyl diphosphate + nonadecaprenyl diphosphate → diphosphate + icosaprenyl diphosphate | lipid particle | 2.5.1.87 | YALI0C18799g or YALI0D17556g | 12702274
cis-prenyltransferase step 18 | icosaprenyl diphosphate + isopentenyl diphosphate → diphosphate + henicosaprenyl diphosphate | lipid particle | 2.5.1.87 | YALI0C18799g or YALI0D17556g | 12702274
cis-prenyltransferase step 19 | henicosaprenyl diphosphate + isopentenyl diphosphate → diphosphate + docosaprenyl diphosphate | lipid particle | 2.5.1.87 | YALI0C18799g or YALI0D17556g | 12702274
trans-pentaprenyltranstransferase | isopentenyl diphosphate + pentaprenyl diphosphate → diphosphate + hexaprenyl diphosphate | mitochondrion | 2.5.1.- | YALI0C18755g | 2198286

Genes: YALI0B08536g, YALI0E11099g, YALI0D14762g, YALI0B16126g, YALI0C18799g, YALI0D17556g, YALI0E05753g, YALI0D17050g, YALI0E04807g, YALI0F30481g, YALI0F04015g, YALI0B16038g, YALI0F05632g, YALI0E06193g, YALI0C18755g

Subsystem: Terpenoid backbone biosynthesis